One subsystem of MCF7model_modified (SysBioChalmers/EnzymeConstrained_humanModels), a genome-scale metabolic model of Homo sapiens: 26 reactions and 18 genes.

1. HMR_3752, EC 1.3.8.5
   FADH2 + methacrylyl-CoA <-> FAD + isobutyryl-CoA  (mitochondria)
   Genes: ACADSB

2. HMR_3770, EC 1.3.8.5
   3-methylcrotonyl-CoA + FADH2 <-> FAD + isovaleryl-CoA  (mitochondria)
   Genes: ACADSB

3. HMR_3784, EC 1.3.8.5
   2-methylbutyryl-CoA + FAD <-> FADH2 + tiglyl-CoA  (mitochondria)
   Genes: ACADSB

4. HMR_3839, EC 1.1.1.95
   3-phospho-D-glycerate + NAD+ <-> 3-phosphonooxypyruvate + H+ + NADH  (cytosol)
   Genes: PHGDH or UBAC2

5. HMR_3841, EC 2.6.1.52
   3-phosphonooxypyruvate + glutamate <-> 3-phosphoserine + AKG  (cytosol)
   Genes: PSAT1

6. HMR_3843, EC 3.1.3.3
   3-phosphoserine + H2O -> Pi + serine  (cytosol)
   Genes: VPS29 or PSPH

7. HMR_3845, EC 2.1.2.1
   serine + THF <-> 5,10-methylene-THF + glycine + H2O  (cytosol)
   Genes: SHMT1

8. HMR_3883, EC 4.3.1.17, 4.3.1.19
   serine -> NH3 + pyruvate  (cytosol)
   Genes: SDSL or SRR

9. HMR_4200, EC 4.3.1.17, 4.3.1.19
   serine -> dehydroalanine + H2O  (cytosol)
   Genes: SDSL or SRR

10. HMR_3974, EC 4.3.1.17, 4.3.1.19
   dehydroalanine + H2O -> NH3 + pyruvate  (cytosol)
   Genes: SDSL or SRR

11. HMR_3856, EC 1.1.1.79, 1.1.1.81
   H+ + methylglyoxal + NADH -> D-lactaldehyde + NAD+  (cytosol)
   Genes: GRHPR

12. HMR_3939, EC 2.3.1.37
   2-amino-3-oxoadipate + CoA <-> glycine + succinyl-CoA  (mitochondria)
   Genes: ALAS1

13. HMR_4742, EC 2.3.1.37
   glycine + succinyl-CoA -> 5-aminolevulinate + CO2 + CoA  (mitochondria)
   Genes: ALAS1

14. HMR_4792, EC 2.1.2.1
   5,10-methylene-THF + glycine + H2O <-> serine + THF  (mitochondria)
   Genes: SHMT2

15. HMR_8434, EC 1.8.1.4, 2.1.2.10
   S-aminomethyldihydrolipoamide + THF -> 5,10-methylene-THF + dihydrolipoamide + NH3  (mitochondria)
   Genes: DLD or GCSH or AMT

16. HMR_6409, EC 1.8.1.4, 2.1.2.10
   H+ + lipoamide + NADH <-> dihydrolipoamide + NAD+  (mitochondria)
   Genes: DLD or GCSH or AMT

17. HMR_8436, EC 1.8.1.4, 2.1.2.10
   S-aminomethyldihydrolipoylprotein + THF -> 5,10-methylene-THF + dihydrolipoylprotein + NH3  (mitochondria)
   Genes: DLD or GCSH or AMT

18. HMR_8437, EC 1.8.1.4, 2.1.2.10
   H+ + lipoylprotein + NADH <-> dihydrolipoylprotein + NAD+  (mitochondria)
   Genes: DLD or GCSH or AMT

19. HMR_8433, EC 1.8.1.4, 2.1.2.10
   glycine + lipoamide -> CO2 + S-aminomethyldihydrolipoamide  (mitochondria)
   Genes: DLD or GCSH or AMT

20. HMR_8435, EC 1.4.4.2
   glycine + lipoylprotein -> CO2 + S-aminomethyldihydrolipoylprotein  (mitochondria)
   Genes: DLD or GCSH or AMT

21. HMR_7702, EC 1.1.1.79, 1.1.1.81
   glyoxalate + H+ + NADPH <-> glycolate + NADP+  (cytosol)
   Genes: GRHPR

22. HMR_9718, EC 2.7.1.39
   ATP + homoserine -> ADP + O-phospho-L-homoserine  (cytosol)

23. HMR_9486, EC 4.2.3.1
   H2O + O-phospho-L-homoserine -> Pi + threonine  (cytosol)
   Genes: THNSL1

24. HMR_4348, EC 4.3.1.19
   threonine -> 2-oxobutyrate + NH3  (cytosol)
   Genes: SDSL

25. HMR_5392, EC 6.3.2.17
   5 ATP + 5 glutamate + THF -> 5 ADP + 5 Pi + THF-hexaglutamate  (cytosol)
   Genes: FPGS

26. HMR_5393, EC 3.4.19.9
   5 H2O + THF-hexaglutamate -> 5 glutamate + THF  (cytosol)
   Genes: GGH

Genes: ACADSB, PHGDH, UBAC2, PSAT1, VPS29, PSPH, SHMT1, GRHPR, SDSL, SRR, ALAS1, SHMT2, FPGS, GGH, DLD, GCSH, AMT, THNSL1

Subsystem: Glycine, serine and threonine metabolism